Lu2021-Genome scale metabolic models for yeast species of clade Pichiaceae (rpazuki/Organisms-Of-Interest): Reactions with no subsystem (part 10 of 11)
Organism: an organism or community that the file does not name
1846 reactions and 320 genes.

reaction | equation | compartment | EC | gene rule | PMID
r_4076: phytosphingosine [endoplasmic reticulum] SLIME rxn | phytosphingosine [endoplasmic reticulum] => 0.317513 long-chain base backbone [endoplasmic reticulum] + 0.284483 C18:0 chain [cytoplasm] | several | - | - | -
r_4055: long-chain base transport | long-chain base backbone [endoplasmic reticulum] => long-chain base backbone [cytoplasm] | several | - | - | -
r_4077: phytosphingosine 1-phosphate [endoplasmic reticulum] SLIME rxn | phytosphingosine 1-phosphate [endoplasmic reticulum] => 0.397493 long-chain base phosphate backbone [endoplasmic reticulum] + 0.284483 C18:0 chain [cytoplasm] | several | - | - | -
r_4056: long-chain base phosphate transport | long-chain base phosphate backbone [endoplasmic reticulum] => long-chain base phosphate backbone [cytoplasm] | several | - | - | -
r_4078: sphinganine [endoplasmic reticulum] SLIME rxn | sphinganine [endoplasmic reticulum] => 0.302521 long-chain base backbone [endoplasmic reticulum] + 0.284483 C18:0 chain [cytoplasm] | several | - | - | -
r_4079: sphinganine 1-phosphate [endoplasmic reticulum] SLIME rxn | sphinganine 1-phosphate [endoplasmic reticulum] => 0.380485 long-chain base phosphate backbone [endoplasmic reticulum] + 0.284483 C18:0 chain [cytoplasm] | several | - | - | -
r_4096: sn-2-acyl-1-lysophosphatidylinositol (16:1) [endoplasmic reticulum membrane] SLIME rxn | sn-2-acyl-1-lysophosphatidylinositol (16:1) [endoplasmic reticulum membrane] => 0.564567 sn-2-acyl-1-lysophosphatidylinositol backbone [endoplasmic reticulum membrane] + 0.254413 C16:1 chain [cytoplasm] | several | - | - | -
r_4059: sn-2-acyl-1-lysophosphatidylinositol transport | sn-2-acyl-1-lysophosphatidylinositol backbone [endoplasmic reticulum membrane] => sn-2-acyl-1-lysophosphatidylinositol backbone [cytoplasm] | several | - | - | -
r_4097: sn-2-acyl-1-lysophosphatidylinositol (18:1) [endoplasmic reticulum membrane] SLIME rxn | sn-2-acyl-1-lysophosphatidylinositol (18:1) [endoplasmic reticulum membrane] => 0.592621 sn-2-acyl-1-lysophosphatidylinositol backbone [endoplasmic reticulum membrane] + 0.282467 C18:1 chain [cytoplasm] | several | - | - | -
r_4098: phosphatidylglycerol (1-16:0, 2-16:1) [mitochondrial membrane] SLIME rxn | phosphatidylglycerol (1-16:0, 2-16:1) [mitochondrial membrane] => 0.720965 phosphatidylglycerol backbone [mitochondrial membrane] + 0.256429 C16:0 chain [cytoplasm] + 0.254413 C16:1 chain [cytoplasm] | several | - | - | -
r_4060: phosphatidylglycerol transport | phosphatidylglycerol backbone [mitochondrial membrane] => phosphatidylglycerol backbone [cytoplasm] | several | - | - | -
r_4099: phosphatidylglycerol (1-16:1, 2-16:1) [mitochondrial membrane] SLIME rxn | phosphatidylglycerol (1-16:1, 2-16:1) [mitochondrial membrane] => 0.71895 phosphatidylglycerol backbone [mitochondrial membrane] + 0.508826 C16:1 chain [cytoplasm] | several | - | - | -
r_4100: phosphatidylglycerol (1-18:0, 2-16:1) [mitochondrial membrane] SLIME rxn | phosphatidylglycerol (1-18:0, 2-16:1) [mitochondrial membrane] => 0.749019 phosphatidylglycerol backbone [mitochondrial membrane] + 0.254413 C16:1 chain [cytoplasm] + 0.284483 C18:0 chain [cytoplasm] | several | - | - | -
r_4101: phosphatidylglycerol (1-18:1, 2-16:1) [mitochondrial membrane] SLIME rxn | phosphatidylglycerol (1-18:1, 2-16:1) [mitochondrial membrane] => 0.747003 phosphatidylglycerol backbone [mitochondrial membrane] + 0.254413 C16:1 chain [cytoplasm] + 0.282467 C18:1 chain [cytoplasm] | several | - | - | -
r_4102: phosphatidylglycerol (1-16:0, 2-18:1) [mitochondrial membrane] SLIME rxn | phosphatidylglycerol (1-16:0, 2-18:1) [mitochondrial membrane] => 0.749019 phosphatidylglycerol backbone [mitochondrial membrane] + 0.256429 C16:0 chain [cytoplasm] + 0.282467 C18:1 chain [cytoplasm] | several | - | - | -
r_4103: phosphatidylglycerol (1-16:1, 2-18:1) [mitochondrial membrane] SLIME rxn | phosphatidylglycerol (1-16:1, 2-18:1) [mitochondrial membrane] => 0.747003 phosphatidylglycerol backbone [mitochondrial membrane] + 0.254413 C16:1 chain [cytoplasm] + 0.282467 C18:1 chain [cytoplasm] | several | - | - | -
r_4104: cardiolipin (1-16:0, 2-16:1, 3-16:0, 4-16:1) [mitochondrial membrane] SLIME rxn | cardiolipin (1-16:0, 2-16:1, 3-16:0, 4-16:1) [mitochondrial membrane] => 1.35185 cardiolipin backbone [mitochondrial membrane] + 0.512858 C16:0 chain [cytoplasm] + 0.508826 C16:1 chain [cytoplasm] | several | - | - | -
r_4061: cardiolipin transport | cardiolipin backbone [mitochondrial membrane] => cardiolipin backbone [cytoplasm] | several | - | - | -
r_4105: cardiolipin (1-16:0, 2-16:1, 3-16:1, 4-16:1) [mitochondrial membrane] SLIME rxn | cardiolipin (1-16:0, 2-16:1, 3-16:1, 4-16:1) [mitochondrial membrane] => 1.34782 cardiolipin backbone [mitochondrial membrane] + 0.256429 C16:0 chain [cytoplasm] + 0.763239 C16:1 chain [cytoplasm] | several | - | - | -
r_4106: cardiolipin (1-16:0, 2-16:1, 3-18:0, 4-16:1) [mitochondrial membrane] SLIME rxn | cardiolipin (1-16:0, 2-16:1, 3-18:0, 4-16:1) [mitochondrial membrane] => 1.37991 cardiolipin backbone [mitochondrial membrane] + 0.256429 C16:0 chain [cytoplasm] + 0.508826 C16:1 chain [cytoplasm] + 0.284483 C18:0 chain [cytoplasm] | several | - | - | -
r_4107: cardiolipin (1-16:0, 2-16:1, 3-18:1, 4-16:1) [mitochondrial membrane] SLIME rxn | cardiolipin (1-16:0, 2-16:1, 3-18:1, 4-16:1) [mitochondrial membrane] => 1.37587 cardiolipin backbone [mitochondrial membrane] + 0.256429 C16:0 chain [cytoplasm] + 0.508826 C16:1 chain [cytoplasm] + 0.282467 C18:1 chain [cytoplasm] | several | - | - | -
r_4108: cardiolipin (1-16:0, 2-16:1, 3-16:0, 4-18:1) [mitochondrial membrane] SLIME rxn | cardiolipin (1-16:0, 2-16:1, 3-16:0, 4-18:1) [mitochondrial membrane] => 1.37991 cardiolipin backbone [mitochondrial membrane] + 0.512858 C16:0 chain [cytoplasm] + 0.254413 C16:1 chain [cytoplasm] + 0.282467 C18:1 chain [cytoplasm] | several | - | - | -
r_4109: cardiolipin (1-16:0, 2-16:1, 3-16:1, 4-18:1) [mitochondrial membrane] SLIME rxn | cardiolipin (1-16:0, 2-16:1, 3-16:1, 4-18:1) [mitochondrial membrane] => 1.37587 cardiolipin backbone [mitochondrial membrane] + 0.256429 C16:0 chain [cytoplasm] + 0.508826 C16:1 chain [cytoplasm] + 0.282467 C18:1 chain [cytoplasm] | several | - | - | -
r_4110: cardiolipin (1-16:1, 2-16:1, 3-16:0, 4-16:1) [mitochondrial membrane] SLIME rxn | cardiolipin (1-16:1, 2-16:1, 3-16:0, 4-16:1) [mitochondrial membrane] => 1.34984 cardiolipin backbone [mitochondrial membrane] + 0.256429 C16:0 chain [cytoplasm] + 0.763239 C16:1 chain [cytoplasm] | several | - | - | -
r_4111: cardiolipin (1-16:1, 2-16:1, 3-16:1, 4-16:1) [mitochondrial membrane] SLIME rxn | cardiolipin (1-16:1, 2-16:1, 3-16:1, 4-16:1) [mitochondrial membrane] => 1.3458 cardiolipin backbone [mitochondrial membrane] + 1.01765 C16:1 chain [cytoplasm] | several | - | - | -
r_4112: cardiolipin (1-16:1, 2-16:1, 3-18:0, 4-16:1) [mitochondrial membrane] SLIME rxn | cardiolipin (1-16:1, 2-16:1, 3-18:0, 4-16:1) [mitochondrial membrane] => 1.37789 cardiolipin backbone [mitochondrial membrane] + 0.763239 C16:1 chain [cytoplasm] + 0.284483 C18:0 chain [cytoplasm] | several | - | - | -
r_4113: cardiolipin (1-16:1, 2-16:1, 3-18:1, 4-16:1) [mitochondrial membrane] SLIME rxn | cardiolipin (1-16:1, 2-16:1, 3-18:1, 4-16:1) [mitochondrial membrane] => 1.37386 cardiolipin backbone [mitochondrial membrane] + 0.763239 C16:1 chain [cytoplasm] + 0.282467 C18:1 chain [cytoplasm] | several | - | - | -
r_4114: cardiolipin (1-16:1, 2-16:1, 3-16:0, 4-18:1) [mitochondrial membrane] SLIME rxn | cardiolipin (1-16:1, 2-16:1, 3-16:0, 4-18:1) [mitochondrial membrane] => 1.37789 cardiolipin backbone [mitochondrial membrane] + 0.256429 C16:0 chain [cytoplasm] + 0.508826 C16:1 chain [cytoplasm] + 0.282467 C18:1 chain [cytoplasm] | several | - | - | -
r_4115: cardiolipin (1-16:1, 2-16:1, 3-16:1, 4-18:1) [mitochondrial membrane] SLIME rxn | cardiolipin (1-16:1, 2-16:1, 3-16:1, 4-18:1) [mitochondrial membrane] => 1.37386 cardiolipin backbone [mitochondrial membrane] + 0.763239 C16:1 chain [cytoplasm] + 0.282467 C18:1 chain [cytoplasm] | several | - | - | -
r_4116: cardiolipin (1-18:0, 2-16:1, 3-16:0, 4-16:1) [mitochondrial membrane] SLIME rxn | cardiolipin (1-18:0, 2-16:1, 3-16:0, 4-16:1) [mitochondrial membrane] => 1.37991 cardiolipin backbone [mitochondrial membrane] + 0.256429 C16:0 chain [cytoplasm] + 0.508826 C16:1 chain [cytoplasm] + 0.284483 C18:0 chain [cytoplasm] | several | - | - | -
r_4117: cardiolipin (1-18:0, 2-16:1, 3-16:1, 4-16:1) [mitochondrial membrane] SLIME rxn | cardiolipin (1-18:0, 2-16:1, 3-16:1, 4-16:1) [mitochondrial membrane] => 1.37587 cardiolipin backbone [mitochondrial membrane] + 0.763239 C16:1 chain [cytoplasm] + 0.284483 C18:0 chain [cytoplasm] | several | - | - | -
r_4118: cardiolipin (1-18:0, 2-16:1, 3-18:0, 4-16:1) [mitochondrial membrane] SLIME rxn | cardiolipin (1-18:0, 2-16:1, 3-18:0, 4-16:1) [mitochondrial membrane] => 1.40796 cardiolipin backbone [mitochondrial membrane] + 0.508826 C16:1 chain [cytoplasm] + 0.568965 C18:0 chain [cytoplasm] | several | - | - | -
r_4119: cardiolipin (1-18:0, 2-16:1, 3-18:1, 4-16:1) [mitochondrial membrane] SLIME rxn | cardiolipin (1-18:0, 2-16:1, 3-18:1, 4-16:1) [mitochondrial membrane] => 1.40393 cardiolipin backbone [mitochondrial membrane] + 0.508826 C16:1 chain [cytoplasm] + 0.284483 C18:0 chain [cytoplasm] + 0.282467 C18:1 chain [cytoplasm] | several | - | - | -
r_4120: cardiolipin (1-18:0, 2-16:1, 3-16:0, 4-18:1) [mitochondrial membrane] SLIME rxn | cardiolipin (1-18:0, 2-16:1, 3-16:0, 4-18:1) [mitochondrial membrane] => 1.40796 cardiolipin backbone [mitochondrial membrane] + 0.256429 C16:0 chain [cytoplasm] + 0.254413 C16:1 chain [cytoplasm] + 0.284483 C18:0 chain [cytoplasm] + 0.282467 C18:1 chain [cytoplasm] | several | - | - | -
r_4121: cardiolipin (1-18:0, 2-16:1, 3-16:1, 4-18:1) [mitochondrial membrane] SLIME rxn | cardiolipin (1-18:0, 2-16:1, 3-16:1, 4-18:1) [mitochondrial membrane] => 1.40393 cardiolipin backbone [mitochondrial membrane] + 0.508826 C16:1 chain [cytoplasm] + 0.284483 C18:0 chain [cytoplasm] + 0.282467 C18:1 chain [cytoplasm] | several | - | - | -
r_4122: cardiolipin (1-18:1, 2-16:1, 3-16:0, 4-16:1) [mitochondrial membrane] SLIME rxn | cardiolipin (1-18:1, 2-16:1, 3-16:0, 4-16:1) [mitochondrial membrane] => 1.37789 cardiolipin backbone [mitochondrial membrane] + 0.256429 C16:0 chain [cytoplasm] + 0.508826 C16:1 chain [cytoplasm] + 0.282467 C18:1 chain [cytoplasm] | several | - | - | -
r_4123: cardiolipin (1-18:1, 2-16:1, 3-16:1, 4-16:1) [mitochondrial membrane] SLIME rxn | cardiolipin (1-18:1, 2-16:1, 3-16:1, 4-16:1) [mitochondrial membrane] => 1.37386 cardiolipin backbone [mitochondrial membrane] + 0.763239 C16:1 chain [cytoplasm] + 0.282467 C18:1 chain [cytoplasm] | several | - | - | -
r_4124: cardiolipin (1-18:1, 2-16:1, 3-18:0, 4-16:1) [mitochondrial membrane] SLIME rxn | cardiolipin (1-18:1, 2-16:1, 3-18:0, 4-16:1) [mitochondrial membrane] => 1.40594 cardiolipin backbone [mitochondrial membrane] + 0.508826 C16:1 chain [cytoplasm] + 0.284483 C18:0 chain [cytoplasm] + 0.282467 C18:1 chain [cytoplasm] | several | - | - | -
r_4125: cardiolipin (1-18:1, 2-16:1, 3-18:1, 4-16:1) [mitochondrial membrane] SLIME rxn | cardiolipin (1-18:1, 2-16:1, 3-18:1, 4-16:1) [mitochondrial membrane] => 1.40191 cardiolipin backbone [mitochondrial membrane] + 0.508826 C16:1 chain [cytoplasm] + 0.564934 C18:1 chain [cytoplasm] | several | - | - | -
r_4126: cardiolipin (1-18:1, 2-16:1, 3-16:0, 4-18:1) [mitochondrial membrane] SLIME rxn | cardiolipin (1-18:1, 2-16:1, 3-16:0, 4-18:1) [mitochondrial membrane] => 1.40594 cardiolipin backbone [mitochondrial membrane] + 0.256429 C16:0 chain [cytoplasm] + 0.254413 C16:1 chain [cytoplasm] + 0.564934 C18:1 chain [cytoplasm] | several | - | - | -
r_4127: cardiolipin (1-18:1, 2-16:1, 3-16:1, 4-18:1) [mitochondrial membrane] SLIME rxn | cardiolipin (1-18:1, 2-16:1, 3-16:1, 4-18:1) [mitochondrial membrane] => 1.40191 cardiolipin backbone [mitochondrial membrane] + 0.508826 C16:1 chain [cytoplasm] + 0.564934 C18:1 chain [cytoplasm] | several | - | - | -
r_4128: cardiolipin (1-16:0, 2-18:1, 3-16:0, 4-16:1) [mitochondrial membrane] SLIME rxn | cardiolipin (1-16:0, 2-18:1, 3-16:0, 4-16:1) [mitochondrial membrane] => 1.37991 cardiolipin backbone [mitochondrial membrane] + 0.512858 C16:0 chain [cytoplasm] + 0.254413 C16:1 chain [cytoplasm] + 0.282467 C18:1 chain [cytoplasm] | several | - | - | -
r_4129: cardiolipin (1-16:0, 2-18:1, 3-16:1, 4-16:1) [mitochondrial membrane] SLIME rxn | cardiolipin (1-16:0, 2-18:1, 3-16:1, 4-16:1) [mitochondrial membrane] => 1.37587 cardiolipin backbone [mitochondrial membrane] + 0.256429 C16:0 chain [cytoplasm] + 0.508826 C16:1 chain [cytoplasm] + 0.282467 C18:1 chain [cytoplasm] | several | - | - | -
r_4130: cardiolipin (1-16:0, 2-18:1, 3-18:0, 4-16:1) [mitochondrial membrane] SLIME rxn | cardiolipin (1-16:0, 2-18:1, 3-18:0, 4-16:1) [mitochondrial membrane] => 1.40796 cardiolipin backbone [mitochondrial membrane] + 0.256429 C16:0 chain [cytoplasm] + 0.254413 C16:1 chain [cytoplasm] + 0.284483 C18:0 chain [cytoplasm] + 0.282467 C18:1 chain [cytoplasm] | several | - | - | -
r_4131: cardiolipin (1-16:0, 2-18:1, 3-18:1, 4-16:1) [mitochondrial membrane] SLIME rxn | cardiolipin (1-16:0, 2-18:1, 3-18:1, 4-16:1) [mitochondrial membrane] => 1.40393 cardiolipin backbone [mitochondrial membrane] + 0.256429 C16:0 chain [cytoplasm] + 0.254413 C16:1 chain [cytoplasm] + 0.564934 C18:1 chain [cytoplasm] | several | - | - | -
r_4132: cardiolipin (1-16:0, 2-18:1, 3-16:0, 4-18:1) [mitochondrial membrane] SLIME rxn | cardiolipin (1-16:0, 2-18:1, 3-16:0, 4-18:1) [mitochondrial membrane] => 1.40796 cardiolipin backbone [mitochondrial membrane] + 0.512858 C16:0 chain [cytoplasm] + 0.564934 C18:1 chain [cytoplasm] | several | - | - | -
r_4133: cardiolipin (1-16:0, 2-18:1, 3-16:1, 4-18:1) [mitochondrial membrane] SLIME rxn | cardiolipin (1-16:0, 2-18:1, 3-16:1, 4-18:1) [mitochondrial membrane] => 1.40393 cardiolipin backbone [mitochondrial membrane] + 0.256429 C16:0 chain [cytoplasm] + 0.254413 C16:1 chain [cytoplasm] + 0.564934 C18:1 chain [cytoplasm] | several | - | - | -
r_4134: cardiolipin (1-16:1, 2-18:1, 3-16:0, 4-16:1) [mitochondrial membrane] SLIME rxn | cardiolipin (1-16:1, 2-18:1, 3-16:0, 4-16:1) [mitochondrial membrane] => 1.37789 cardiolipin backbone [mitochondrial membrane] + 0.256429 C16:0 chain [cytoplasm] + 0.508826 C16:1 chain [cytoplasm] + 0.282467 C18:1 chain [cytoplasm] | several | - | - | -
r_4135: cardiolipin (1-16:1, 2-18:1, 3-16:1, 4-16:1) [mitochondrial membrane] SLIME rxn | cardiolipin (1-16:1, 2-18:1, 3-16:1, 4-16:1) [mitochondrial membrane] => 1.37386 cardiolipin backbone [mitochondrial membrane] + 0.763239 C16:1 chain [cytoplasm] + 0.282467 C18:1 chain [cytoplasm] | several | - | - | -
r_4136: cardiolipin (1-16:1, 2-18:1, 3-18:0, 4-16:1) [mitochondrial membrane] SLIME rxn | cardiolipin (1-16:1, 2-18:1, 3-18:0, 4-16:1) [mitochondrial membrane] => 1.40594 cardiolipin backbone [mitochondrial membrane] + 0.508826 C16:1 chain [cytoplasm] + 0.284483 C18:0 chain [cytoplasm] + 0.282467 C18:1 chain [cytoplasm] | several | - | - | -
r_4137: cardiolipin (1-16:1, 2-18:1, 3-18:1, 4-16:1) [mitochondrial membrane] SLIME rxn | cardiolipin (1-16:1, 2-18:1, 3-18:1, 4-16:1) [mitochondrial membrane] => 1.40191 cardiolipin backbone [mitochondrial membrane] + 0.508826 C16:1 chain [cytoplasm] + 0.564934 C18:1 chain [cytoplasm] | several | - | - | -
r_4138: cardiolipin (1-16:1, 2-18:1, 3-16:0, 4-18:1) [mitochondrial membrane] SLIME rxn | cardiolipin (1-16:1, 2-18:1, 3-16:0, 4-18:1) [mitochondrial membrane] => 1.40594 cardiolipin backbone [mitochondrial membrane] + 0.256429 C16:0 chain [cytoplasm] + 0.254413 C16:1 chain [cytoplasm] + 0.564934 C18:1 chain [cytoplasm] | several | - | - | -
r_4139: cardiolipin (1-16:1, 2-18:1, 3-16:1, 4-18:1) [mitochondrial membrane] SLIME rxn | cardiolipin (1-16:1, 2-18:1, 3-16:1, 4-18:1) [mitochondrial membrane] => 1.40191 cardiolipin backbone [mitochondrial membrane] + 0.508826 C16:1 chain [cytoplasm] + 0.564934 C18:1 chain [cytoplasm] | several | - | - | -
r_4140: cardiolipin (1-18:1, 2-18:1, 3-16:0, 4-16:1) [mitochondrial membrane] SLIME rxn | cardiolipin (1-18:1, 2-18:1, 3-16:0, 4-16:1) [mitochondrial membrane] => 1.40594 cardiolipin backbone [mitochondrial membrane] + 0.256429 C16:0 chain [cytoplasm] + 0.254413 C16:1 chain [cytoplasm] + 0.564934 C18:1 chain [cytoplasm] | several | - | - | -
r_4141: cardiolipin (1-18:1, 2-18:1, 3-16:1, 4-16:1) [mitochondrial membrane] SLIME rxn | cardiolipin (1-18:1, 2-18:1, 3-16:1, 4-16:1) [mitochondrial membrane] => 1.40191 cardiolipin backbone [mitochondrial membrane] + 0.508826 C16:1 chain [cytoplasm] + 0.564934 C18:1 chain [cytoplasm] | several | - | - | -
r_4142: cardiolipin (1-18:1, 2-18:1, 3-18:0, 4-16:1) [mitochondrial membrane] SLIME rxn | cardiolipin (1-18:1, 2-18:1, 3-18:0, 4-16:1) [mitochondrial membrane] => 1.434 cardiolipin backbone [mitochondrial membrane] + 0.254413 C16:1 chain [cytoplasm] + 0.284483 C18:0 chain [cytoplasm] + 0.564934 C18:1 chain [cytoplasm] | several | - | - | -
r_4143: cardiolipin (1-18:1, 2-18:1, 3-18:1, 4-16:1) [mitochondrial membrane] SLIME rxn | cardiolipin (1-18:1, 2-18:1, 3-18:1, 4-16:1) [mitochondrial membrane] => 1.42997 cardiolipin backbone [mitochondrial membrane] + 0.254413 C16:1 chain [cytoplasm] + 0.8474 C18:1 chain [cytoplasm] | several | - | - | -
r_4144: cardiolipin (1-18:1, 2-18:1, 3-16:0, 4-18:1) [mitochondrial membrane] SLIME rxn | cardiolipin (1-18:1, 2-18:1, 3-16:0, 4-18:1) [mitochondrial membrane] => 1.434 cardiolipin backbone [mitochondrial membrane] + 0.256429 C16:0 chain [cytoplasm] + 0.8474 C18:1 chain [cytoplasm] | several | - | - | -
r_4145: cardiolipin (1-18:1, 2-18:1, 3-16:1, 4-18:1) [mitochondrial membrane] SLIME rxn | cardiolipin (1-18:1, 2-18:1, 3-16:1, 4-18:1) [mitochondrial membrane] => 1.42997 cardiolipin backbone [mitochondrial membrane] + 0.254413 C16:1 chain [cytoplasm] + 0.8474 C18:1 chain [cytoplasm] | several | - | - | -
r_4146: cardiolipin (1-16:0, 2-16:1, 3-18:1, 4-18:1) [mitochondrial membrane] SLIME rxn | cardiolipin (1-16:0, 2-16:1, 3-18:1, 4-18:1) [mitochondrial membrane] => 1.40393 cardiolipin backbone [mitochondrial membrane] + 0.256429 C16:0 chain [cytoplasm] + 0.254413 C16:1 chain [cytoplasm] + 0.564934 C18:1 chain [cytoplasm] | several | - | - | -
r_4147: cardiolipin (1-16:1, 2-16:1, 3-18:1, 4-18:1) [mitochondrial membrane] SLIME rxn | cardiolipin (1-16:1, 2-16:1, 3-18:1, 4-18:1) [mitochondrial membrane] => 1.40191 cardiolipin backbone [mitochondrial membrane] + 0.508826 C16:1 chain [cytoplasm] + 0.564934 C18:1 chain [cytoplasm] | several | - | - | -
r_4148: cardiolipin (1-18:0, 2-16:1, 3-18:1, 4-18:1) [mitochondrial membrane] SLIME rxn | cardiolipin (1-18:0, 2-16:1, 3-18:1, 4-18:1) [mitochondrial membrane] => 1.43198 cardiolipin backbone [mitochondrial membrane] + 0.254413 C16:1 chain [cytoplasm] + 0.284483 C18:0 chain [cytoplasm] + 0.564934 C18:1 chain [cytoplasm] | several | - | - | -
r_4149: cardiolipin (1-18:1, 2-16:1, 3-18:1, 4-18:1) [mitochondrial membrane] SLIME rxn | cardiolipin (1-18:1, 2-16:1, 3-18:1, 4-18:1) [mitochondrial membrane] => 1.42997 cardiolipin backbone [mitochondrial membrane] + 0.254413 C16:1 chain [cytoplasm] + 0.8474 C18:1 chain [cytoplasm] | several | - | - | -
r_4150: cardiolipin (1-16:0, 2-18:1, 3-18:1, 4-18:1) [mitochondrial membrane] SLIME rxn | cardiolipin (1-16:0, 2-18:1, 3-18:1, 4-18:1) [mitochondrial membrane] => 1.43198 cardiolipin backbone [mitochondrial membrane] + 0.256429 C16:0 chain [cytoplasm] + 0.8474 C18:1 chain [cytoplasm] | several | - | - | -
r_4151: cardiolipin (1-16:1, 2-18:1, 3-18:1, 4-18:1) [mitochondrial membrane] SLIME rxn | cardiolipin (1-16:1, 2-18:1, 3-18:1, 4-18:1) [mitochondrial membrane] => 1.42997 cardiolipin backbone [mitochondrial membrane] + 0.254413 C16:1 chain [cytoplasm] + 0.8474 C18:1 chain [cytoplasm] | several | - | - | -
r_4152: Cytochrome c apocytochrome-c-lyase | Cytochrome c <=> ferroheme b + Apocytochrome c | mitochondrion | 4.4.1.17, 4.4.1.- | YAL039C [Komagataella_pastoris@Seq_2693] or YKL087C [Komagataella_pastoris@Seq_3487] | -
r_4157: ADP-ribose 1''-phosphate phosphatase (EC 3.1.3.84) (EC 3.2.2.-) ([Protein ADP-ribosylglutamate] hydrolase) | H2O + ADP-D-ribose 1''-phosphate <=> phosphate + ADP-ribose | cytoplasm | 3.1.3.84, 3.2.2.- | YMR087W [Komagataella_pastoris@Seq_4218] | -
r_4160: ADP-ribose pyrophosphatase (EC 3.6.1.13) (ADP-ribose diphosphatase) (ADP-ribose phosphohydrolase) (Adenosine diphosphoribose pyrophosphatase) (ADPR-PPase) | H2O + ADP-ribose <=> AMP + 2 H+ + D-ribofuranose 5-phosphate | cytoplasm | 3.6.1.13 | YBR111C [Komagataella_pastoris@Seq_1299] | -
r_4603: ADP-ribose transport | ADP-ribose [cytoplasm] <=> ADP-ribose [nucleus] | several | - | - | -
r_4169: Probable metabolite transport protein YBR241C | D-galactose [cytoplasm] <=> D-galactose [vacuole] | several | - | YBR241C [Komagataella_pastoris@Seq_561] | -
r_4174: Probable ATP-dependent permease | cholesterol [endoplasmic reticulum] <=> cholesterol [endoplasmic reticulum membrane] | several | - | YCR011C [Komagataella_pastoris@Seq_2944] | -
r_4175: Putative aryl-alcohol dehydrogenase AAD3 (EC 1.1.1.-) | NAD + 3-chlorobenzyl alcohol <=> H+ + NADH + 3-chlorobenzaldehyde | cytoplasm | 1.1.1.- | YPL088W [Komagataella_pastoris@Seq_3754] | -
r_4176: Putative aryl-alcohol dehydrogenase AAD3 (EC 1.1.1.-) | NAD + 3-hydroxybenzyl alcohol <=> H+ + NADH + 3-hydroxybenzaldehyde | cytoplasm | 1.1.1.- | YPL088W [Komagataella_pastoris@Seq_3754] | -
r_4177: Putative aryl-alcohol dehydrogenase AAD3 (EC 1.1.1.-) | NAD + 3-methylbenzyl alcohol <=> H+ + NADH + 3-methylbenzaldehyde | cytoplasm | 1.1.1.- | YPL088W [Komagataella_pastoris@Seq_3754] | -
r_4178: Putative aryl-alcohol dehydrogenase AAD3 (EC 1.1.1.-) | NAD + 4-isopropylbenzyl alcohol <=> H+ + NADH + p-cumic aldehyde | cytoplasm | 1.1.1.- | YPL088W [Komagataella_pastoris@Seq_3754] | -
r_4179: Putative aryl-alcohol dehydrogenase AAD3 (EC 1.1.1.-) | NAD + 4-methylbenzyl alcohol <=> H+ + NADH + 4-methylbenzaldehyde | cytoplasm | 1.1.1.- | YPL088W [Komagataella_pastoris@Seq_3754] | -
r_4180: Benzyl alcohol:NAD+ oxidoreductase | NAD + benzyl alcohol <=> H+ + NADH + benzaldehyde | cytoplasm | 1.1.1.- | YPL088W [Komagataella_pastoris@Seq_3754] | -
r_4189: 4a-hydroxytetrahydrobiopterin hydro-lyase | 4a-Hydroxytetrahydrobiopterin <=> H2O + Dihydrobiopterin | mitochondrion | 4.2.1.96 | YHL018W [Komagataella_pastoris@Seq_4602] | -
r_4190: superoxide:superoxide oxidoreductase | 2 H+ + 2 superoxide <=> hydrogen peroxide + oxygen | mitochondrion | 1.15.1.1 | YHR008C [Komagataella_pastoris@Seq_4486] | -
r_4191: 2-Deoxy-D-glucose 6-phosphate phosphohydrolase | H2O + 2-deoxy-D-glucose 6-phosphate <=> phosphate + 2-deoxy-D-glucose | cytoplasm | 3.1.3.68 | YIL053W [Komagataella_pastoris@Seq_759] | -
r_4195: Zinc transporter YKE4 | Zn(2+) [mitochondrion] <=> Zn(2+) [vacuole] | several | - | YMR243C [Komagataella_pastoris@Seq_2793] | -
r_4196: NADH:ferricytochrome-b5 oxidoreductase | NADH + 2 Ferricytochrome b5 <=> H+ + NAD + 2 Ferrocytochrome b5 | endoplasmic reticulum | 1.6.2.2 | YIL043C [Komagataella_pastoris@Seq_3187] or YML125C [Komagataella_pastoris@Seq_1179] | -
r_4197: NADH-cytochrome b5 reductase 1 (EC 1.6.2.2) (Microsomal cytochrome b reductase) (P35) | NADH + 2 Ferricytochrome b5 <=> H+ + NAD + 2 Ferrocytochrome b5 | mitochondrion | 1.6.2.2 | YIL043C [Komagataella_pastoris@Seq_3187] or YKL150W [Komagataella_pastoris@Seq_2541] or YML125C [Komagataella_pastoris@Seq_1179] | -
r_4220: 4-nitrophenyl phosphate phosphohydrolase | H2O + 4-nitrophenyl phosphate <=> H+ + phosphate + 4-nitrophenol | cytoplasm | 3.1.3.41 | YDL236W [Komagataella_pastoris@Seq_2037] | -
r_4223: 3-Hydroxy-2-methylpropanoyl-CoA hydrolase | H2O + 3-hydroxy-2-methylpropanoyl-CoA <=> coenzyme A + H+ + 3-hydroxy-2-methylpropanoate | mitochondrion | 3.1.2.4 | YDR036C [Komagataella_pastoris@Seq_3932] | -
r_4224: Sodium transport ATPase 5 (EC 3.6.3.7) | ATP [cytoplasm] + H2O [cytoplasm] + sodium [cytoplasm] => ADP [cytoplasm] + H+ [cytoplasm] + phosphate [cytoplasm] + sodium [extracellular] | several | 3.6.3.7 | YDR040C [Komagataella_pastoris@Seq_670] | -
r_4225: Broad-range acid phosphatase DET1 (EC 3.1.3.-) (Decreased ergosterol transport protein 1) | ATP [cytoplasm] + H2O [cytoplasm] + sterols [extracellular] <=> ADP [cytoplasm] + H+ [cytoplasm] + phosphate [cytoplasm] + sterols [cytoplasm] | several | 3.1.3.- | YDR051C [Komagataella_pastoris@Seq_946] or YOL075C [Komagataella_pastoris@Seq_832] | -
r_4227: 2-phenylacetamide amidohydrolase | H2O + 2-Phenylacetamide <=> ammonium + phenylacetic acid | cytoplasm | 3.5.1.4 | YDR242W [Komagataella_pastoris@Seq_2768] | -
r_4568: R06790 | H+ + phenylacetic acid => 4-hydroxyphenyl acetate | cytoplasm | - | - | -
r_4228: Indole-3-acetamide amidohydrolase | H2O + (Indol-3-yl)acetamide <=> ammonium + indole-3-acetate | cytoplasm | 3.5.1.4 | YDR242W [Komagataella_pastoris@Seq_2768] | -
r_1846: indole-3-acetate transport | indole-3-acetate [cytoplasm] <=> indole-3-acetate [mitochondrion] | several | - | - | -
r_4229: Monocarboxylic acid amide amidohydrolase | H2O + Monocarboxylic acid amide <=> ammonium + Carboxylate | cytoplasm | 3.5.1.4 | YDR242W [Komagataella_pastoris@Seq_2768] | -
r_4230: Probable amidase (EC 3.5.1.4) | ammonium + Acrylic acid <=> H2O + Acrylamide | cytoplasm | 3.5.1.4 | YDR242W [Komagataella_pastoris@Seq_2768] | -
r_4231: Acylamide aminohydrolase | H2O + Benzamide <=> ammonium + Benzoate | cytoplasm | 3.5.1.4 | YDR242W [Komagataella_pastoris@Seq_2768] | -
r_4234: Phosphatidylinositol N-acetylglucosaminyltransferase subunit GPI19 (GPI-GlcNAc transferase complex subunit GPI19) (GPI-GnT subunit GPI19) (EC 2.4.1.198) | UDP-N-acetyl-alpha-D-glucosamine + 1-phosphatidyl-1D-myo-inositol <=> H+ + UDP + G00143 | endoplasmic reticulum | 2.4.1.198 | YDR437W [Komagataella_pastoris@Seq_3305] and YGR216C [Komagataella_pastoris@Seq_2662] and YPL076W [Komagataella_pastoris@Seq_2478] and YPL175W [Komagataella_pastoris@Seq_4666] | -
r_4243: Alpha-1,3/1,6-mannosyltransferase ALG2 (EC 2.4.1.132) (EC 2.4.1.257) (Asparagine-linked glycosylation protein 2) (GDP-Man:Man(1)GlcNAc(2)-PP-Dol alpha-1,3-mannosyltransferase) (GDP-Man:Man(1)GlcNAc(2)-PP-dolichol mannosyltransferase) (GDP-Man:Man(2)GlcNAc(2)-PP-Dol alpha-1,6-mannosyltransferase) | GDP-alpha-D-mannose + G00003 <=> H+ + GDP + G00004 | endoplasmic reticulum | 2.4.1.132, 2.4.1.257 | YGL065C [Komagataella_pastoris@Seq_1203] | -
r_4244: GDP-D-mannose:D-Man-alpha-(1->3)-D-Man-beta-(1->4)-D-GlcNAc-beta-(1->4)-D-GlcNAc-diphosphodolichol alpha-6-mannosyltransferase | GDP-alpha-D-mannose + G00004 <=> H+ + GDP + G00005 | endoplasmic reticulum | 2.4.1.132, 2.4.1.257 | YGL065C [Komagataella_pastoris@Seq_1203] | -
r_4310: GDP-mannose:glycolipid 1,2-alpha-D-mannosyltransferase | 2 GDP-alpha-D-mannose + G00005 <=> 2 H+ + 2 GDP + G10526 | endoplasmic reticulum | 2.4.1.131 | YNL048W [Komagataella_pastoris@Seq_3656] | -
r_4311: GDP-mannose:glycolipid 1,2-alpha-D-mannosyltransferase | 2 GDP-alpha-D-mannose + G10526 <=> 2 H+ + 2 GDP + G00006 | endoplasmic reticulum | 2.4.1.131 | YNL048W [Komagataella_pastoris@Seq_3656] | -
r_4245: 2-O-(6-phospho-alpha-D-mannosyl)-D-glycerate 6-phosphomannohydrolase | H2O + 2-O-(6-phospho-alpha-D-mannosyl)-D-glycerate => D-mannose 6-phosphate + D-Glycerate | vacuole | 3.2.1.24 | YGL156W [Komagataella_pastoris@Seq_3034] | -
r_4620: D-mannose 6-phosphate transport | D-mannose 6-phosphate [cytoplasm] <=> D-mannose 6-phosphate [vacuole] | several | - | - | -
r_4246: Alpha-mannosidase (EC 3.2.1.24) (Alpha-D-mannoside mannohydrolase) | H2O + alpha-D-mannoside => alpha-D-mannopyranose + non glycosylated sugar acceptor | vacuole | 3.2.1.24 | YGL156W [Komagataella_pastoris@Seq_3034] | -
r_4251: CTP:phosphatidate cytidyltransferase | CTP + phosphatidate <=> diphosphate + H+ + CDP-diacylglycerol | mitochondrion | 2.7.7.41 | YGR046W [Komagataella_pastoris@Seq_4713] | -
r_4254: nitric oxide, NADPH2:oxygen oxidoreductase | NADH + 2 oxygen + 2 nitric oxide => H+ + NAD + 2 nitrate | cytoplasm | 1.14.12.17 | YGR234W [Komagataella_pastoris@Seq_2267] | -
r_5208: nitrate transport via diffusion (extracellular to periplasm) | nitrate [cytoplasm] <=> nitrate [extracellular] | several | - | - | -
r_4255: Flavohemoprotein (EC 1.14.12.17) (Flavohemoglobin) (Hemoglobin-like protein) (Nitric oxide dioxygenase) (NO oxygenase) (NOD) | NADPH + 2 oxygen + 2 nitric oxide => H+ + NADP(+) + 2 nitrate | cytoplasm | 1.14.12.17 | YGR234W [Komagataella_pastoris@Seq_2267] | -
r_4264: succinate:NAD+ oxidoreductase | fumarate + H+ + NADH => NAD + succinate | mitochondrion | 1.3.1.6 | YJR051W [Komagataella_pastoris@Seq_1233] | -
r_4270: superoxide:superoxide oxidoreductase | 2 H+ + 2 superoxide <=> hydrogen peroxide + oxygen | cytoplasm | 1.15.1.1 | YJR104C [Komagataella_pastoris@Seq_3364] | -
r_4277: acyl-CoA:sn-glycerol-3-phosphate 1-O-acyltransferase | Acyl-CoA + 1-acyl-sn-glycerol 3-phosphate <=> coenzyme A + 1,2-diacyl-sn-glycerol 3-phosphate | endoplasmic reticulum | 2.3.1.51 | YPR139C [Komagataella_pastoris@Seq_1835] | -
r_4278: diphthine:ammonia ligase (AMP-forming) | ammonium + ATP + Peptide diphthine => AMP + diphosphate + H+ + Peptide diphthamide | cytoplasm | 6.3.1.14 | YLR143W [Komagataella_pastoris@Seq_4098] | -
r_4279: 8-oxo-dGTP diphosphohydrolase | H+ + H2O + 8-oxo-dGTP <=> diphosphate + 8-oxo-dGMP | peroxisome | 3.6.1.55 | YLR151C [Komagataella_pastoris@Seq_2635] | -
r_4282: ATP:D-fructose-6-phosphate 2-phosphotransferase | ATP + beta-D-Fructose 6-phosphate => ADP + beta-D-fructose 2,6-bisphosphate + H+ | cytoplasm | 2.7.1.105, 3.1.3.46 | YLR345W [Komagataella_pastoris@Seq_1429] | -
r_4291: D-Glyceraldehyde:NAD+ oxidoreductase | D-glyceraldehyde + H2O + NAD <=> 2 H+ + NADH + D-Glycerate | cytoplasm | 1.2.1.3 | YMR110C [Komagataella_pastoris@Seq_3399] | -
r_4295: 2-Propyn-1-al:NAD+ oxidoreductase | H2O + NAD + 2-Propynal <=> 2 H+ + NADH + Propynoate | cytoplasm | 1.2.1.3 | YMR110C [Komagataella_pastoris@Seq_3399] | -
r_4296: D-Glucuronolactone:NAD+ oxidoreductase | 2 H2O + NAD + D-Glucuronolactone <=> 3 H+ + NADH + D-Glucarate | cytoplasm | 1.2.1.3 | YMR110C [Komagataella_pastoris@Seq_3399] | -
r_4297: 4-Trimethylammoniobutanal:NAD+ 1-oxidoreductase; 4-Trimethylammoniobutanal:NAD+ oxidoreductase | H2O + NAD + 4-Trimethylammoniobutanal <=> H+ + NADH + 4-Trimethylammoniobutanoate | cytoplasm | 1.2.1.3 | YMR110C [Komagataella_pastoris@Seq_3399] | -
r_4298: (S)-Methylmalonate semialdehyde:NAD+ oxidoreductase | H2O + NAD + (S)-Methylmalonate semialdehyde <=> 2 H+ + NADH + Methylmalonate | cytoplasm | 1.2.1.3 | YMR110C [Komagataella_pastoris@Seq_3399] | -
r_4300: 3alpha,7alpha-Dihydroxy-5beta-cholestan-26-al:NAD+ oxidoreductase | H2O + NAD + 3alpha,7alpha-Dihydroxy-5beta-cholestan-26-al <=> 2 H+ + NADH + 3alpha,7alpha-Dihydroxy-5beta-cholestanate | cytoplasm | 1.2.1.3 | YMR110C [Komagataella_pastoris@Seq_3399] | -
r_4301: 5-Hydroxyindoleacetaldehyde:NAD+ oxidoreductase | H2O + NAD + 5-Hydroxyindoleacetaldehyde <=> H+ + NADH + 5-Hydroxyindoleacetate | cytoplasm | 1.2.1.3 | YMR110C [Komagataella_pastoris@Seq_3399] | -
r_4302: N4-Acetylaminobutanal:NAD+ oxidoreductase | H2O + NAD + N4-Acetylaminobutanal <=> 2 H+ + NADH + 4-Acetamidobutanoate | cytoplasm | 1.2.1.3 | YMR110C [Komagataella_pastoris@Seq_3399] | -
r_4303: Fatty aldehyde dehydrogenase HFD1 (EC 1.2.1.3) | H2O + trans-3-Chloroallyl aldehyde <=> 2 H+ + trans-3-Chloroacrylic acid | cytoplasm | 1.2.1.3 | YMR110C [Komagataella_pastoris@Seq_3399] | -
r_4304: Fatty aldehyde dehydrogenase HFD1 (EC 1.2.1.3) | H2O + cis-3-Chloroallyl aldehyde <=> 2 H+ + cis-3-Chloroacrylic acid | cytoplasm | 1.2.1.3 | YMR110C [Komagataella_pastoris@Seq_3399] | -
r_4305: Chloroacetaldehyde:NAD+ oxidoreductase | H2O + NAD + Chloroacetaldehyde <=> H+ + NADH + Chloroacetic acid | cytoplasm | 1.2.1.3 | YMR110C [Komagataella_pastoris@Seq_3399] | -
r_4306: Aldehyde:NAD+ oxidoreductase | H2O + NAD + Perillyl aldehyde <=> H+ + NADH + Perillic acid | cytoplasm | 1.2.1.3 | YMR110C [Komagataella_pastoris@Seq_3399] | -
r_4307: farnesal:NAD+ oxidoreductase | H2O + NAD + 2-trans,6-trans-Farnesal <=> H+ + NADH + Farnesoic acid | cytoplasm | 1.2.1.3 | YMR110C [Komagataella_pastoris@Seq_3399] | -
r_4308: Probable phospholipid-transporting ATPase DNF3 (EC 3.6.3.1) (Aminophospholipid translocase) (APT) (Phospholipid translocase) (PLT) | H2O [endoplasmic reticulum membrane] + ATP [endoplasmic reticulum membrane] + phospholipid [endoplasmic reticulum membrane] => H+ [endoplasmic reticulum membrane] + phosphate [endoplasmic reticulum membrane] + phospholipid [Golgi membrane] + ADP [endoplasmic reticulum membrane] | several | 3.6.3.1 | YMR162C [Komagataella_pastoris@Seq_729] | -
r_4309: Putative esterase YMR210W (EC 3.1.1.-) | H2O + 1-oleoyl-sn-glycerol => glycerol + H+ + oleate | cytoplasm | 3.1.1.- | YMR210W [Komagataella_pastoris@Seq_2527] | -
r_4325: Iron sulfur cluster assembly protein 2, mitochondrial (Iron sulfur cluster scaffold protein 2) | S-sulfanyl-[L-cysteine desulfurase] + [disordered-form [Fe-S] cluster scaffold protein] => S-sulfanyl-[cysteine desulfurase]-[disordered-form scaffold protein] complex | mitochondrion | - | YPL135W [Komagataella_pastoris@Seq_1641] | -
r_4331: [1,4-(N-Acetyl-beta-D-glucosaminyl)]n glycanohydrolase | chitin + H2O <=> N-Acetyl-D-glucosamine | cytoplasm | 3.2.1.14 | YDR371W [Komagataella_pastoris@Seq_1839] or YLR286C [Komagataella_pastoris@Seq_974] | -
r_4333: Polyphosphate phosphohydrolase | H2O + polyphosphate <=> H+ + 2 phosphate | cytoplasm | 3.6.1.10, 3.6.1.-, 3.6.1.11 | YHR201C [Komagataella_pastoris@Seq_3441] or YDR452W [Komagataella_pastoris@Seq_1412] | -
r_4337: Iron-sulfur clusters transporter ATM1, mitochondrial | ATP [mitochondrion] + H2O [mitochondrion] + porphyrin [mitochondrion] <=> ADP [mitochondrion] + H+ [mitochondrion] + phosphate [mitochondrion] + porphyrin [cytoplasm] | several | - | YMR301C [Komagataella_pastoris@Seq_2943] | -
r_4339: UDP-N-acetylglucosamine transporter YEA4 | UDP-N-acetyl-alpha-D-glucosamine [endoplasmic reticulum] <=> UDP-N-acetyl-alpha-D-glucosamine [Golgi] | several | - | YEL004W [Komagataella_pastoris@Seq_4269] | -
r_4628: UDP-N-acetyl-alpha-D-glucosamine transport | UDP-N-acetyl-alpha-D-glucosamine [cytoplasm] <=> UDP-N-acetyl-alpha-D-glucosamine [Golgi] | several | - | - | -
r_4341: glycerol 2-phosphate(2-) transport | glycerol 2-phosphate(2-) [extracellular] <=> glycerol 2-phosphate(2-) [cytoplasm] | several | - | - | -
r_4342: Glycerol-2-phosphate phosphohydrolase | H2O + glycerol 2-phosphate(2-) => glycerol + phosphate | cytoplasm | 3.1.3.19 | - | -
r_4343: L-Threonine phosphate transport in via proton symport | H+ [extracellular] + O-phospho-L-threonine [extracellular] <=> H+ [cytoplasm] + O-phospho-L-threonine [cytoplasm] | several | - | - | -
r_4344: acid phosphatase / phosphotransferase | H2O + O-phospho-L-threonine => L-threonine + phosphate | cytoplasm | 3.1.3.- | - | -
r_4346: Guanosine transport via proton symport | H+ [extracellular] + guanosine 2'-monophosphate [extracellular] <=> H+ [cytoplasm] + guanosine 2'-monophosphate [cytoplasm] | several | - | - | -
r_4345: alkaline phosphatase | H2O + guanosine 2'-monophosphate => guanosine + phosphate | cytoplasm | 3.1.3.- | - | -
r_4348: Guanosine transport via proton symport(for 3'-GMP) | H+ [extracellular] + 3'-GMP [extracellular] <=> H+ [cytoplasm] + 3'-GMP [cytoplasm] | several | - | - | -
r_4347: Guanosine 3'-phosphate phosphohydrolase | H2O + 3'-GMP => guanosine + phosphate | cytoplasm | 3.1.3.6 | - | -
r_4349: 2-Phosphoglycolate transport in/out via proton symport | H+ [extracellular] + 2-phosphoglycolate [extracellular] <=> H+ [cytoplasm] + 2-phosphoglycolate [cytoplasm] | several | - | - | -
r_4352: cysteamine S-phosphate transport via proton symport | cysteamine S-phosphate [extracellular] <=> cysteamine S-phosphate [cytoplasm] | several | - | - | -
r_4351: alkaline phosphatase | H2O + cysteamine S-phosphate => phosphate + cysteamine | cytoplasm | 3.1.3.- | - | -
r_4353: Cysteamine:oxygen oxidoreductase | oxygen + cysteamine => H+ + hypotaurine | cytoplasm | 1.13.11.19 | - | -
r_4354: hypotaurine:NAD+ oxidoreductase | H2O + NAD + hypotaurine => H+ + NADH + taurine | cytoplasm | 1.8.1.3 | - | -
r_1268: taurine transport | taurine [cytoplasm] <=> taurine [extracellular] | several | - | - | 8293962
r_4480: Cysteamine transport via proton antiport | H+ [extracellular] + cysteamine [extracellular] <=> H+ [cytoplasm] + cysteamine [cytoplasm] | several | - | - | -
r_4358: Uridine 2'-phosphate transport in via proton symport | H+ [extracellular] + uridine 2'-phosphate [extracellular] <=> H+ [cytoplasm] + uridine 2'-phosphate [cytoplasm] | several | - | - | -
r_4357: alkaline phosphatase | H2O + uridine 2'-phosphate => phosphate + uridine | cytoplasm | 3.1.3.- | - | -
r_4360: 3'-UMP transport in via proton symport | H+ [extracellular] + 3'-UMP [extracellular] <=> H+ [cytoplasm] + 3'-UMP [cytoplasm] | several | - | - | -
r_4359: Uridine 3'-monophosphate phosphohydrolase | H2O + 3'-UMP => phosphate + uridine | cytoplasm | 3.1.3.6 | - | -
r_4361: Gly-Met transport via proton symport | H+ [extracellular] + Gly-Met [extracellular] <=> H+ [cytoplasm] + Gly-Met [cytoplasm] | several | - | YJR152W [Komagataella_pastoris@Seq_1998] | -